starch degradation I in an organism or community that the file does not name
Subsystem of Fischerella-sp-NIES-3754 (paromita98/RECONSTRUCTION-OF-GENOME-SCALE-METABOLIC-MODEL), a genome-scale metabolic model of an organism or community that the file does not name. It holds 13 reactions and 4 genes.

reaction | equation | compartment | EC | gene rule | PMID
rxn00575_c0: sucrose glucohydrolase | H2O + Sucrose → D-Glucose + D-Fructose | cytosol | 3.2.1.26, 3.2.1.48 | NZ_AP017305_1_5035315_5036826 or NZ_AP017305_1_5611647_5610358 | -
rxn05746_c0: Maltodextrin glucosidase (maltotriose) | H2O + Amylotriose → Maltose + D-Glucose | cytosol | 3.2.1.20 | NZ_AP017305_1_5035315_5036826 | -
rxn00022_c0: maltose glucohydrolase | H2O + Maltose → 2 D-Glucose | cytosol | 3.2.1.20 | NZ_AP017305_1_5035315_5036826 | -
rxn09989_c0: Maltodextrin glucosidase (dextrin) | 5 H2O + Dextrin → 6 D-Glucose | cytosol | 3.2.1.20 | NZ_AP017305_1_5035315_5036826 | -
rxn15010_c0: maltose glucohydrolase | H2O + alpha-Maltose → 2 ALPHA-D-GLUCOSE | cytosol | 3.2.1.20 | NZ_AP017305_1_5035315_5036826 | -
rxn15011_c0: maltose glucohydrolase | H2O + beta-Maltose → 2 ALPHA-D-GLUCOSE | cytosol | 3.2.1.20 | NZ_AP017305_1_5035315_5036826 | -
rxn15067_c0: sucrose glucohydrolase | H2O + Sucrose → D-Fructose + beta-D-Glucose | cytosol | 3.2.1.20 | NZ_AP017305_1_5035315_5036826 | -
rxn15068_c0: sucrose glucohydrolase | H2O + Sucrose → D-Fructose + ALPHA-D-GLUCOSE | cytosol | 3.2.1.20 | NZ_AP017305_1_5035315_5036826 | -
rxn90024_c0: maltodextrin glucosidase | 3 H2O + Maltodextrin → 4 D-Glucose | cytosol | 3.2.1.20 | NZ_AP017305_1_5035315_5036826 | -
rxn90034_c0: alpha or beta glcosidase (acting on maltotridecaose) | Maltotridecaose-e0 + 6 H2O → D-Glucose + 6 Maltose | extracellular space | 3.2.1.1 | NZ_AP017305_1_1833585_1831876 or NZ_AP017305_1_5035318_5036946 | -
rxn90035_c0: alpha or beta glcosidase (acting on maltooctaose) | 3 H2O + Maltooctaose-e0 → 4 Maltose | extracellular space | 3.2.1.1 | NZ_AP017305_1_1833585_1831876 or NZ_AP017305_1_5035318_5036946 | -
rxn90036_c0: alpha or beta glcosidase (acting on maltohexose) | 2 H2O + Maltohexaose-e0 → 3 Maltose | extracellular space | 3.2.1.1 | NZ_AP017305_1_1833585_1831876 or NZ_AP017305_1_5035318_5036946 | -
rxn90037_c0: alpha or beta glcosidase (acting on maltoundecaose) | 5 H2O + Maltoundecaose-e0 → D-Glucose + 5 Maltose | extracellular space | 3.2.1.1 | NZ_AP017305_1_1833585_1831876 or NZ_AP017305_1_5035318_5036946 | -